# Porphyrin metabolism - Sphingopyxis sp. USTB-05
KEGG pathway spus00860
Organism: Sphingopyxis sp. USTB-05 (Prokaryotes > Bacteria > Alphaproteobacteria > Sphingopyxis)
The steps and any description are KEGG's general ones. This genome's genes are matched to them by orthology.
Class: Metabolism > Metabolism of cofactors and vitamins

Porphyrins are a group of chemical compounds with the backbone ring structure consisting of four linked pyrrole units. Metal complexes of porphyrins, as well as those of corrinoids with the one-carbon shorter ring structure, play important biological roles. They include iron-containing heme, magnesium-containing chlorophyll, nickel-containing coenzyme F430 and cobalt-containing cobamide (such as vitamin B12 coenzyme) as shown in this map.

## Cobalamin biosynthesis, cobyrinate a,c-diamide => cobalamin (module M00122, complete in this genome)
1) Cob(II)yrinate a,c diamide => Adenosyl cobyrinate a,c diamide. 2 ATP + 2 Cob(II)yrinate a,c diamide + [Reduced NADPH---hemoprotein reductase] <=> 2 Triphosphate + 2 Adenosyl cobyrinate a,c diamide + [Oxidized NADPH---hemoprotein reductase] (R12184, EC 2.5.1.17). Catalysed by cob(I)alamin adenosyltransferase: KEC45_20045; cob(I)alamin adenosyltransferase: cobO (KEC45_12610).
2) Adenosyl cobyrinate a,c diamide => Adenosyl cobyrinate hexaamide. Adenosyl cobyrinate a,c diamide + 4 L-Glutamine + 4 ATP + 4 H2O <=> Adenosyl cobyrinate hexaamide + 4 L-Glutamate + 4 Orthophosphate + 4 ADP (R05225, EC 6.3.5.10). Catalysed by adenosylcobyric acid synthase: KEC45_17240.
3) Adenosyl cobyrinate hexaamide => Adenosyl cobinamide. ATP + Adenosyl cobyrinate hexaamide + (R)-1-Aminopropan-2-ol <=> ADP + Orthophosphate + Adenosyl cobinamide (R07302, EC 6.3.1.10). Catalysed by cobalamin biosynthesis protein CobC: KEC45_17230; adenosylcobinamide-phosphate synthase: cbiB (KEC45_17235).
4) Adenosyl cobinamide => Adenosyl cobinamide phosphate. Adenosyl cobinamide + ATP <=> Adenosyl cobinamide phosphate + ADP (R05221, EC 2.7.1.156). Catalysed by adenosylcobinamide kinase / adenosylcobinamide-phosphate guanylyltransferase: cobU (KEC45_17245). Alternatively: Adenosyl cobinamide + GTP <=> Adenosyl cobinamide phosphate + GDP (R06558, EC 2.7.1.156). Catalysed by adenosylcobinamide kinase / adenosylcobinamide-phosphate guanylyltransferase: cobU.
* Alternative to steps 3-4: Adenosyl cobyrinate hexaamide => Adenosyl cobinamide phosphate. Adenosyl cobyrinate hexaamide + D-1-Aminopropan-2-ol O-phosphate + ATP <=> Adenosyl cobinamide phosphate + ADP + Orthophosphate (R06529, EC 6.3.1.10). Catalysed by cobalamin biosynthesis protein CobC: KEC45_17230; adenosylcobinamide-phosphate synthase: cbiB.
5) Adenosyl cobinamide phosphate => Adenosine-GDP-cobinamide. Adenosyl cobinamide phosphate + GTP <=> Adenosine-GDP-cobinamide + Diphosphate (R05222, EC 2.7.7.62). Catalysed by adenosylcobinamide kinase / adenosylcobinamide-phosphate guanylyltransferase: cobU.
6) New starting compound: Dimethylbenzimidazole => N1-(5-Phospho-alpha-D-ribosyl)-5,6-dimethylbenzimidazole. Nicotinate D-ribonucleotide + Dimethylbenzimidazole <=> Nicotinate + N1-(5-Phospho-alpha-D-ribosyl)-5,6-dimethylbenzimidazole + H+ (R04148, EC 2.4.2.21). Catalysed by nicotinate-nucleotide--dimethylbenzimidazole phosphoribosyltransferase: cobT (KEC45_17215).
7) N1-(5-Phospho-alpha-D-ribosyl)-5,6-dimethylbenzimidazole => alpha-Ribazole. N1-(5-Phospho-alpha-D-ribosyl)-5,6-dimethylbenzimidazole + H2O <=> alpha-Ribazole + Orthophosphate (R04594, EC 3.1.3.73). Catalysed by alpha-ribazole phosphatase: KEC45_17220.
8) Adenosine-GDP-cobinamide + alpha-Ribazole => Cobamide coenzyme. Cobamide coenzyme + GMP <=> Adenosine-GDP-cobinamide + alpha-Ribazole (R05223, EC 2.7.8.26). Catalysed by adenosylcobinamide-GDP ribazoletransferase: KEC45_17225.

## Heme biosynthesis, plants and bacteria, glutamate => heme (module M00121, partly present)
1) L-Glutamate => L-Glutamyl-tRNA(Glu). tRNA(Glu) + L-Glutamate + ATP <=> L-Glutamyl-tRNA(Glu) + Diphosphate + AMP (R05578, EC 6.1.1.17). Catalysed by glutamyl-tRNA synthetase: gltX (KEC45_08295), gltX (KEC45_18405).
2) L-Glutamyl-tRNA(Glu) => (S)-4-Amino-5-oxopentanoate. Reaction R04109. No gene is listed for this step.
3) (S)-4-Amino-5-oxopentanoate => 5-Aminolevulinate. 5-Aminolevulinate <=> (S)-4-Amino-5-oxopentanoate (R02272, EC 5.4.3.8). Catalysed by glutamate-1-semialdehyde 2,1-aminomutase: KEC45_01875, KEC45_08085.
4) 5-Aminolevulinate => Porphobilinogen. 2 5-Aminolevulinate <=> Porphobilinogen + 2 H2O (R00036, EC 4.2.1.24). Catalysed by porphobilinogen synthase: hemB (KEC45_00620).
5) Porphobilinogen => Hydroxymethylbilane. 4 Porphobilinogen + H2O <=> Hydroxymethylbilane + 4 Ammonia (R00084, EC 2.5.1.61). Catalysed by hydroxymethylbilane synthase: hemC (KEC45_19425).
6) Hydroxymethylbilane => Uroporphyrinogen III. Hydroxymethylbilane <=> Uroporphyrinogen III + H2O (R03165, EC 4.2.1.75). Catalysed by uroporphyrinogen-III synthase: KEC45_19430.
7) Uroporphyrinogen III => Coproporphyrinogen III. Uroporphyrinogen III <=> Coproporphyrinogen III + 4 CO2 (R03197, EC 4.1.1.37). Catalysed by uroporphyrinogen decarboxylase: hemE (KEC45_19250).
8) Coproporphyrinogen III => Protoporphyrinogen IX. Coproporphyrinogen III + Oxygen <=> Protoporphyrinogen IX + 2 CO2 + 2 H2O (R03220, EC 1.3.3.3). Catalysed by coproporphyrinogen III oxidase: hemF (KEC45_09585). Alternatively: Coproporphyrinogen III + 2 S-Adenosyl-L-methionine <=> Protoporphyrinogen IX + 2 CO2 + 2 L-Methionine + 2 5'-Deoxyadenosine (R06895, EC 1.3.98.3). Catalysed by oxygen-independent coproporphyrinogen III oxidase: hemN (KEC45_21550).
9) Protoporphyrinogen IX => Protoporphyrin. Protoporphyrinogen IX + 3 Acceptor <=> Protoporphyrin + 3 Reduced acceptor (R12605, EC 1.3.99.-). Catalysed by protoporphyrinogen IX oxidase: KEC45_19255.
10) Protoporphyrin => Heme. Protoporphyrin + Fe2+ <=> Heme + 2 H+ (R00310, EC 4.98.1.1). Catalysed by protoporphyrin/coproporphyrin ferrochelatase: hemH (KEC45_11215), hemH (KEC45_21670).

## Siroheme biosynthesis, glutamyl-tRNA => siroheme (module M00846, partly present)
1) L-Glutamyl-tRNA(Glu) => (S)-4-Amino-5-oxopentanoate. Reaction R04109. No gene is listed for this step.
2) (S)-4-Amino-5-oxopentanoate => 5-Aminolevulinate. Reaction R02272 (KEC45_01875, KEC45_08085), as in step 3 of module M00121.
3) 5-Aminolevulinate => Porphobilinogen. Reaction R00036 (hemB), as in step 4 of module M00121.
4) Porphobilinogen => Hydroxymethylbilane. Reaction R00084 (hemC), as in step 5 of module M00121.
5) Hydroxymethylbilane => Uroporphyrinogen III. Reaction R03165 (KEC45_19430), as in step 6 of module M00121.
6) Uroporphyrinogen III => Precorrin 2. 2 S-Adenosyl-L-methionine + Uroporphyrinogen III <=> 2 S-Adenosyl-L-homocysteine + Precorrin 2 (R03194, EC 2.1.1.107). Catalysed by uroporphyrin-III C-methyltransferase / precorrin-2 dehydrogenase / sirohydrochlorin ferrochelatase: KEC45_15045; uroporphyrin-III C-methyltransferase: cobA (KEC45_03800), cobA (KEC45_06290).
7) Precorrin 2 => Sirohydrochlorin. Precorrin 2 + NAD+ <=> Sirohydrochlorin + NADH + H+ (R03947, EC 1.3.1.76). Catalysed by uroporphyrin-III C-methyltransferase / precorrin-2 dehydrogenase / sirohydrochlorin ferrochelatase: KEC45_15045.
8) Sirohydrochlorin => Siroheme. Siroheme + 2 H+ <=> Fe2+ + Sirohydrochlorin (R02864, EC 4.99.1.4). Catalysed by uroporphyrin-III C-methyltransferase / precorrin-2 dehydrogenase / sirohydrochlorin ferrochelatase: KEC45_15045.

## Further reactions
* Hydrogenobyrinate a,c diamide => Cob(II)yrinate a,c diamide. Hydrogenobyrinate a,c diamide + Cobalt ion + ATP + H2O <=> Cob(II)yrinate a,c diamide + Orthophosphate + ADP + H+ (R05227, EC 6.6.1.2). Catalysed by cobaltochelatase CobS: cobS (KEC45_03935); cobaltochelatase CobT: cobT (KEC45_03915).
* Coproporphyrin III => Fe-coproporphyrin III. Fe-coproporphyrin III + 2 H+ <=> Coproporphyrin III + Fe2+ (R11329, EC 4.99.1.9). Catalysed by protoporphyrin/coproporphyrin ferrochelatase: hemH.
* Glycine => 5-Aminolevulinate. Succinyl-CoA + Glycine <=> 5-Aminolevulinate + CoA + CO2 (R00830, EC 2.3.1.37). Catalysed by 5-aminolevulinate synthase: hemA (KEC45_08810), hemA (KEC45_21555).
* Cob(I)yrinate a,c diamide => Adenosyl cobyrinate a,c diamide. Cob(I)yrinate a,c diamide + ATP <=> Adenosyl cobyrinate a,c diamide + Triphosphate (R05220, EC 2.5.1.17). Catalysed by cob(I)alamin adenosyltransferase: KEC45_20045; cob(I)alamin adenosyltransferase: cobO.
* Uroporphyrinogen I => Coproporphyrinogen I. Uroporphyrinogen I <=> Coproporphyrinogen I + 4 CO2 (R04972, EC 4.1.1.37). Catalysed by uroporphyrinogen decarboxylase: hemE.
* Fe2+ => Fe3+. Oxygen + 4 Fe2+ + 4 H+ <=> 4 Fe3+ + 2 H2O (R00078, EC 1.16.3.1). Catalysed by bacterioferritin: bfr (KEC45_15295).
* Heme => Heme O. Heme + H2O + trans,trans-Farnesyl diphosphate <=> Heme O + Diphosphate (R07411, EC 2.5.1.141). Catalysed by heme o synthase: KEC45_05755.
* Heme O => Heme A. Heme O + H2O + 2 Acceptor <=> Heme A + 2 Reduced acceptor (R07412, EC 1.17.99.9). Catalysed by heme a synthase: KEC45_00945.
* Cob(I)alamin => Cobamide coenzyme. ATP + Cob(I)alamin <=> Triphosphate + Cobamide coenzyme (R01492, EC 2.5.1.17). Catalysed by cob(I)alamin adenosyltransferase: KEC45_20045; cob(I)alamin adenosyltransferase: cobO.
* Cobinamide => Adenosyl cobinamide. ATP + Cobinamide <=> Triphosphate + Adenosyl cobinamide (R07268, EC 2.5.1.17). Catalysed by cob(I)alamin adenosyltransferase: KEC45_20045; cob(I)alamin adenosyltransferase: cobO.

## Compounds on the reference map, across all species
L-Glutamate; Heme; Glycine; L-Threonine; Cobamide coenzyme; 5-Aminolevulinate; Bilirubin; Biliverdin; Cytochrome c; Cob(II)alamin; Siroheme; Cob(I)alamin; Porphobilinogen; Aquacob(III)alamin; Hydroxymethylbilane; Uroporphyrinogen III; Protoporphyrinogen IX; Hemoglobin; Chlorophyllide; Protoporphyrin; Precorrin 2; Uroporphyrin III; 4,5-Dioxopentanoate; Cyanocobalamin; Protochlorophyllide; L-Glutamyl-tRNA(Glu); Transferrin[Fe(II)]2; Dimethylbenzimidazole; Transferrin[Fe(III)]2; (R)-1-Aminopropan-2-ol; Coproporphyrinogen III; Aminoimidazole ribotide; Magnesium protoporphyrin; (S)-4-Amino-5-oxopentanoate; D-1-Aminopropan-2-ol O-phosphate; Magnesium protoporphyrin monomethyl ester; N1-(5-Phospho-alpha-D-ribosyl)-5,6-dimethylbenzimidazole; Chlorophyll a; Chlorophyll b; Uroporphyrinogen I; Uroporphyrin I; Coproporphyrinogen I; Coproporphyrin I; Coproporphyrin III; Precorrin 3A; Cobyrinate; Cobinamide; alpha-Ribazole; Coenzyme F430; Sirohydrochlorin; Apoferritin; Apotransferrin; Oxyhemoglobin; Myoglobin; Cytochrome a; Catalase; Peroxidase; (3Z)-Phycocyanobilin; Bilirubin beta-diglucuronide; L-Urobilinogen; I-Urobilinogen; D-Urobilinogen; L-Urobilin; Urobilin; D-Urobilin; Pheophytin a; Bacteriopheophytin; (3Z)-Phycoerythrobilin; (3Z)-Phytochromobilin; Precorrin 6Y; Precorrin 6X; Hydrogenobyrinate; Precorrin 3B; Precorrin 4; Precorrin 8X; Precorrin 5; Hydrogenobyrinate a,c diamide; Cob(II)yrinate a,c diamide; Cob(I)yrinate a,c diamide; Adenosyl cobyrinate a,c diamide; Adenosyl cobyrinate hexaamide; Adenosyl cobinamide; Adenosyl cobinamide phosphate; Adenosine-GDP-cobinamide; Bacteriochlorophyll a; Bacteriochlorophyll b; Cobalt-sirohydrochlorin; Cobalt-precorrin 4; Cobalt-precorrin 6; Cobalt-dihydro-precorrin 6; Cobalt-precorrin 8; 15,16-Dihydrobiliverdin; 13(1)-Hydroxy-magnesium-protoporphyrin IX 13-monomethyl ester; 13(1)-Oxo-magnesium-protoporphyrin IX 13-monomethyl ester; Divinylprotochlorophyllide; Divinyl chlorophyllide a; Divinylchlorophyll a; Zn-Bacteriochlorophyll a; L-Threonine O-3-phosphate; Fe2+; Fe3+; Heme A; Heme O; Cobalt-precorrin 5A; Cobalt-precorrin 5B; Cobalt-precorrin 7; 7(1)-Hydroxychlorophyllide a; Chlorophyllide b; Cobalt-factor III; Pheophorbide a; Red chlorophyll catabolite; Pyropheophorbide a; Primary fluorescent chlorophyll catabolite; 7(1)-Hydroxychlorophyll a; 3-Vinylbacteriochlorophyllide a; 3-Hydroxyethylbacteriochlorophyllide a; 3-Hydroxyethylchlorophyllide a; Bacteriochlorophyllide a; Bacteriochlorophyllide b; 8-Ethyl-12-methyl-3-vinylbacteriochlorophyllide d; Bacteriochlorophyllide d; Bacteriochlorophyllide c; Bacteriochlorophyll d; Bacteriochlorophyll c; Ferritin; 5-Oxo-delta-bilirubin; Geranylgeranyl bacteriochlorophyllide a; Fe-coproporphyrin III; 8,12-Diethyl-3-vinylbacteriochlorophyllide d; 12-Ethyl-8-propyl-3-vinylbacteriochlorophyllide d; 12-Ethyl-8-isobutyl-3-vinylbacteriochlorophyllide d; 8-Ethyl-12-methylbacteriochlorophyllide d; 8,12-Diethylbacteriochlorophyllide d; 12-Ethyl-8-propylbacteriochlorophyllide d; 12-Ethyl-8-isobutylbacteriochlorophyllide d; Geranylgeranyl bacteriochlorophyllide b; Nickel-sirohydrochlorin; Nickel-sirohydrochlorin a,c-diamide; 15,17(3)-Seco-F430-17(3)-acid; Bacteriochlorophyllide e; Biliverdin-IX-delta; Biliverdin-IX-beta; 5-Hydroxybenzimidazole; 12,18-Didecarboxysiroheme; Dihydro-heme d1; Heme d1; 5-Methoxybenzimidazole; 5-Methoxy-6-methylbenzimidazole

## Modules complete in this genome
* Cobalamin biosynthesis, cobyrinate a,c-diamide => cobalamin (M00122)

## Related pathways
* Purine metabolism; Alanine, aspartate and glutamate metabolism; Glycine, serine and threonine metabolism; Riboflavin metabolism
